# De Novo Triacylglycerol Biosynthesis TG(18:2(9Z,12Z)/18:3(9Z,12Z,15Z)/24:0) (SMP0090709, PW091729)

Organism: Rattus norvegicus
Category: Metabolic

## Summary
A triglyceride (TG, triacylglycerol, TAG, or triacylglyceride) is an ester derived from glycerol and three fatty acids. Triglycerides are the main constituents of body fat in humans and other animals, as well as vegetable fat. They are also present in the blood to enable the bidirectional transference of adipose fat and blood glucose from the liver, and are a major component of human skin oils (Wikipedia). De novo biosynthesis of triglycerides is also known as the phosphatidic acid pathway, and it is mainly associated with the liver and adipose tissue. All membrane-localized enzymes are coloured dark green in the image. First, dihydroxyacetone phosphate (or glycerone phosphate) from glycolysis is used by the cytosolic enzyme glycerol-3-phosphate dehydrogenase [NAD(+)] to synthesize sn-glycerol 3-phosphate. Second, the mitochondrial outer membrane enzyme glycerol-3-phosphate acyltransferase esterifies an acyl-group to the sn-1 position of sn-glycerol 3-phosphate to form 1-acyl-sn-glycerol 3-phosphate (lysophosphatidic acid or LPA). The next three steps are localized to the endoplasmic reticulum membrane. The enzyme 1-acyl-sn-glycerol-3-phosphate acyltransferase converts LPA into phosphatidic acid (1,2-diacyl-sn-glycerol 3-phosphate) by esterifying an acyl-group to the sn-2 position of the glycerol backbone. Next, magnesium-dependent phosphatidate phosphatase catalyzes the conversion of phosphatidic acid into diacylglycerol. Last, the enzyme diacylglycerol O-acyltransferase synthesizes triacylglycerol from diacylglycerol and a fatty acyl-CoA.

## Reactions
1. NADH + Dihydroxyacetone phosphate + Hydrogen Ion => NAD + Glycerol 3-phosphate; enzyme: Glycerol-3-phosphate dehydrogenase [NAD(+)], cytoplasmic (Gpd1l)
2. Linoleoyl-CoA + Glycerol 3-phosphate => Coenzyme A + LPA(18:2(9Z,12Z)/0:0); enzyme: Glycerol-3-phosphate acyltransferase 2, mitochondrial (Gpat2)
3. Transport: LPA(18:2(9Z,12Z)/0:0) [Mitochondrial Outer Membrane] => LPA(18:2(9Z,12Z)/0:0) [Endoplasmic Reticulum Membrane]
4. alpha-Linolenoyl-CoA + LPA(18:2(9Z,12Z)/0:0) => Coenzyme A + PA(18:2(9Z,12Z)/18:3(9Z,12Z,15Z)); enzyme: 1-acylglycerol-3-phosphate O-acyltransferase 1
5. PA(18:2(9Z,12Z)/18:3(9Z,12Z,15Z)) + Water => DG(18:2(9Z,12Z)/18:3(9Z,12Z,15Z)/0:0) + Phosphate; enzyme: Lipin 2
6. Tetracosanoyl-CoA + DG(18:2(9Z,12Z)/18:3(9Z,12Z,15Z)/0:0) => Coenzyme A + TG(18:2(9Z,12Z)/18:3(9Z,12Z,15Z)/24:0); enzyme: Diacylglycerol O-acyltransferase (Dgat1)

## Linked pathways
Glycolysis via Dihydroxyacetone phosphate

## Proteins
Glycerol-3-phosphate dehydrogenase [NAD(+)] (Gpd1l, D3ZAP9); Glycerol-3-phosphate acyltransferase 2, mitochondrial (Gpat2, D3ZI76); 1-acylglycerol-3-phosphate O-acyltransferase 1; Lipin 2; Diacylglycerol O-acyltransferase 1 (Dgat1, Q9ERM3)

## Metabolites
Coenzyme A; DG(18:2(9Z,12Z)/18:3(9Z,12Z,15Z)/0:0); Dihydroxyacetone phosphate; Glycerol 3-phosphate; Hydrogen Ion; LPA(18:2(9Z,12Z)/0:0); Linoleoyl-CoA; NAD; NADH; PA(18:2(9Z,12Z)/18:3(9Z,12Z,15Z)); Phosphate; TG(18:2(9Z,12Z)/18:3(9Z,12Z,15Z)/24:0); Tetracosanoyl-CoA; Water; alpha-Linolenoyl-CoA